De Novo Triacylglycerol Biosynthesis TG(10:0/21:0/a-15:0) (SMP0108712, PW109754)

Organism: Bos taurus
Category: Metabolic

Description
A triglyceride (TG, triacylglycerol, TAG, or triacylglyceride) is an ester derived from glycerol and three fatty acids. Triglycerides are the main constituents of body fat in humans and other animals, as well as vegetable fat. They are also present in the blood to enable the bidirectional transference of adipose fat and blood glucose from the liver, and are a major component of human skin oils (Wikipedia). De novo biosynthesis of triglycerides is also known as the phosphatidic acid pathway, and it is mainly associated with the liver and adipose tissue. All membrane-localized enzymes are coloured dark green in the image. First, dihydroxyacetone phosphate (or glycerone phosphate) from glycolysis is used by the cytosolic enzyme glycerol-3-phosphate dehydrogenase [NAD(+)] to synthesize sn-glycerol 3-phosphate. Second, the mitochondrial outer membrane enzyme glycerol-3-phosphate acyltransferase esterifies an acyl-group to the sn-1 position of sn-glycerol 3-phosphate to form 1-acyl-sn-glycerol 3-phosphate (lysophosphatidic acid or LPA). The next three steps are localized to the endoplasmic reticulum membrane. The enzyme 1-acyl-sn-glycerol-3-phosphate acyltransferase converts LPA into phosphatidic acid (1,2-diacyl-sn-glycerol 3-phosphate) by esterifying an acyl-group to the sn-2 position of the glycerol backbone. Next, magnesium-dependent phosphatidate phosphatase catalyzes the conversion of phosphatidic acid into diacylglycerol. Last, the enzyme diacylglycerol O-acyltransferase synthesizes triacylglycerol from diacylglycerol and a fatty acyl-CoA.

Reactions
1. NADH + Dihydroxyacetone phosphate + Hydrogen Ion => NAD + Glycerol 3-phosphate; catalysed by Glycerol-3-phosphate dehydrogenase [NAD(+)], cytoplasmic (GPD1)
2. Decanoyl-CoA + Glycerol 3-phosphate => Coenzyme A + LPA(10:0/0:0); catalysed by Dihydroxyacetone phosphate acyltransferase (GNPAT)
3. Transport: LPA(10:0/0:0) [Mitochondrial Outer Membrane] => LPA(10:0/0:0) [Endoplasmic Reticulum Membrane]
4. Heneicosanoyl-CoA + LPA(10:0/0:0) => Coenzyme A + PA(10:0/21:0); catalysed by 1-acyl-sn-glycerol-3-phosphate acyltransferase alpha (AGPAT1)
5. Water + PA(10:0/21:0) => DG(10:0/21:0/0:0) + Phosphate; catalysed by Lipin 1 (LPIN1)
6. DG(10:0/21:0/0:0) + Anteisopentadecanoyl-CoA => Coenzyme A + TG(10:0/21:0/a-15:0); catalysed by Diacylglycerol O-acyltransferase 1 (DGAT1)

Linked pathways
Glycolysis via Dihydroxyacetone phosphate

Proteins
Glycerol-3-phosphate dehydrogenase [NAD(+)], cytoplasmic (GPD1, Q5EA88); Dihydroxyacetone phosphate acyltransferase (GNPAT, A4IF87); Lipin 1 (LPIN1, E1BPE8); Diacylglycerol O-acyltransferase 1 (DGAT1, Q8MK44); 1-acyl-sn-glycerol-3-phosphate acyltransferase alpha (AGPAT1, Q95JH2)

Metabolites
Anteisopentadecanoyl-CoA; Coenzyme A; DG(10:0/21:0/0:0); Decanoyl-CoA; Dihydroxyacetone phosphate; Glycerol 3-phosphate; Heneicosanoyl-CoA; Hydrogen Ion; LPA(10:0/0:0); NAD; NADH; PA(10:0/21:0); Phosphate; TG(10:0/21:0/a-15:0); Water